One subsystem of Path2Models BMID000000141328, a genome-scale metabolic model of Bifidobacterium animalis subsp. lactis (strain Bl-04 / DGCC2908 / RB 4825 / SD5219): 2 reactions and 1 gene.
The model assigns no subsystems; reactions are grouped by the KEGG pathway of their KEGG reaction, so a group may be only a fragment of its pathway. Arrows are two-way because the pipeline did not curate directions.

- H(+) + AMP + Holo-[carboxylase] <-> biotinyl-5'-AMP + Apo-[carboxylase] in the intracellular. Biotinyl-5'-AMP:apo-[carboxylase] ligase (AMP-forming) (EC 6.3.4.10, 6.3.4.11, 6.3.4.15, 6.3.4.9), encoded by Balac_0313.
- H(+) + ATP + biotin <-> diphosphate(3-) + biotinyl-5'-AMP in the intracellular. biotin:CoA ligase (AMP-forming) (EC 6.2.1.11, 6.3.4.10, 6.3.4.11, 6.3.4.15, 6.3.4.9), encoded by Balac_0313.

Subsystem: Biotin metabolism